One subsystem of AGORA2 Escherichia coli KTE97, a genome-scale metabolic model of Escherichia coli KTE97, version 2.01: 85 reactions and 75 genes.

1. 2,3-Cyclic UMP 3-nucleotidohydrolase, EC 3.1.4.16
   2,3-cyclic UMP(1-) + H2O → 3-UMP(2-) + H+  (cytosol)
   Genes: WI1_RS01615

2. 2,3-Cyclic CMP 3-nucleotidohydrolase, EC 3.1.4.16
   2,3-Cyclic CMP + H2O → 3-cmp + H+  (cytosol)
   Genes: WI1_RS01615

3. 2,3-Cyclic AMP 3-nucleotidohydrolase, EC 3.1.4.16
   2,3-Cyclic AMP + H2O → 3-AMP(2-) + H+  (cytosol)
   Genes: WI1_RS01615

4. 2,3-Cyclic GMP 3-nucleotidohydrolase, EC 3.1.4.16
   2,3-Cyclic GMP + H2O → 3-GMP + H+  (cytosol)
   Genes: WI1_RS01615

5. Adenylate Kinase, EC 2.7.4.3
   AMP + ATP ⇌ 2 ADP  (cytosol)
   Genes: 1169370.3.399_17.peg

6. adenylate kinase (Inorganic triphosphate), EC 2.7.4.3
   AMP + triphosphate(5-) ⇌ ADP + Diphosphate  (cytosol)
   Genes: WI1_RS20480 or WP_001313630.1

7. Adentylate Kinase (GTP), EC 2.7.4.10, 2.7.4.4
   AMP + GTP ⇌ ADP + GDP  (cytosol)
   Genes: 1169370.3.399_17.peg

8. Adenylate Cyclase, EC 4.6.1.1
   ATP → 3,5-cyclic AMP(1-) + Diphosphate  (cytosol)
   Genes: (WI1_RS04115 or WP_000281682.1 or WI1_RS07990) or (WI1_RS04115 or WP_000281682.1 or WI1_RS07990)

9. 3, 5-Cyclic-Nucleotide Phosphodiesterase, EC 3.1.4.17, 3.1.4.53
   3,5-cyclic AMP(1-) + H2O → AMP + H+  (cytosol)
   Genes: WI1_RS08100

10. ADPribose Diphosphatase, EC 3.6.1.13
   ADPribose + H2O → AMP + 2 H+ + alpha-D-Ribose 5-phosphate  (cytosol)
   Genes: WI1_RS08090 or WP_000917117.1

11. AMP nucleosidase, EC 3.2.2.4
   AMP + H2O → Adenine + alpha-D-Ribose 5-phosphate  (cytosol)
   Genes: WP_001060231.1 or WI1_RS13130

12. adenine deaminase, EC 3.5.4.2
   Adenine + H2O + H+ → Hypoxanthine + Ammonium  (cytosol)
   Genes: WI1_RS04745 or WP_001533728.1

13. hypoxanthine dehydrogenase, EC 1.17.1.4
   H2O + Hypoxanthine + NAD+ → H+ + NADH + Xanthine  (cytosol)
   Genes: WI1_RS09090 or WI1_RS09085 or WI1_RS09080

14. Purine-Nucleoside Phosphorylase (Xanthosine), EC 2.4.2.-, 2.4.2.1
   phosphate + xanthosine ⇌ alpha-D-Ribose 1-phosphate + Xanthine  (cytosol)
   Genes: WI1_RS00845 or WI1_RS11070 or (WP_000224879.1 or WP_000283878.1)

15. Purine-Nucleoside Phosphorylase (Adenosine), EC 2.4.2.1
   Adenosine + phosphate ⇌ Adenine + alpha-D-Ribose 1-phosphate  (cytosol)
   Genes: WI1_RS00845 or WI1_RS11070 or (WP_000283878.1 or WP_000224879.1)

16. Ap4A hydrolase, EC 3.6.1.41
   P(1),P(4)-bis(5-adenosyl) tetraphosphate(4-) + H2O → 2 ADP + 2 H+  (cytosol)
   Genes: WI1_RS00505

17. 3, 5-Bisphosphate Nucleotidase, EC 3.1.3.7, 3.1.3.97
   H2O + adenosine 3,5-bismonophosphate(4-) → AMP + phosphate  (cytosol)
   Genes: WI1_RS01610

18. 3,5-Cyclic-nucleotide 5-nucleotidohydrolase
   3,5-Cyclic nucleotide + H2O ⇌ Nucleoside 5-phosphate  (cytosol)
   Genes: WI1_RS08100

19. ATPcytidine 5-Phosphotransferase, EC 2.7.1.213, 2.7.1.48
   ATP + Cytidine → ADP + CMP + H+  (cytosol)
   Genes: WI1_RS12645 or WP_001295424.1 or (WP_000808349.1 or WI1_RS09430)

20. cytidine kinase (GTP), EC 2.7.1.213, 2.7.1.48
   Cytidine + GTP → CMP + GDP + H+  (cytosol)
   Genes: WI1_RS12645 or WP_001295424.1 or (WP_000808349.1 or WI1_RS09430)

21. Cytidylate Kinase (CMP), EC 2.7.4.14, 2.7.4.25
   ATP + CMP ⇌ ADP + CDP  (cytosol)
   Genes: WI1_RS18495 or WP_000125016.1

22. adenylate kinase (CTP)
   AMP + CTP ⇌ ADP + CDP  (cytosol)
   Genes: 1169370.3.399_17.peg

23. Nucleoside-Diphosphate Kinase (ATP:CDP), EC 2.7.4.6
   ATP + CDP ⇌ ADP + CTP  (cytosol)
   Genes: WI1_RS10600 or WP_000963841.1

24. dCTP deaminase, EC 3.5.4.13
   CTP + H2O + H+ → Ammonium + UTP  (cytosol)
   Genes: WP_001234777.1 or WI1_RS12650

25. CTP Synthase (NH3), EC 6.3.4.2
   ATP + Ammonium + UTP → ADP + CTP + 2 H+ + phosphate  (cytosol)
   Genes: WI1_RS09535 or (WP_001533642.1 or WI1_RS07345)

26. ribonucleoside-triphosphate reductase (CTP), EC 1.17.4.2
   CTP + Reduced thioredoxin → dCTP + H2O + Oxidized thioredoxin  (cytosol)
   Genes: WI1_RS01510

27. adenylate kinase (dCTP)
   AMP + dCTP ⇌ ADP + dCDP  (cytosol)
   Genes: 1169370.3.399_17.peg

28. Cytidylate Kinase (dCMP), EC 2.7.4.13, 2.7.4.14, 2.7.4.25
   ATP + dCMP ⇌ ADP + dCDP  (cytosol)
   Genes: WP_000125016.1 or WI1_RS18495

29. Nucleoside-Diphosphate Kinase (ATP:dCDP), EC 2.7.4.6
   ATP + dCDP ⇌ ADP + dCTP  (cytosol)
   Genes: WI1_RS10600 or WP_000963841.1

30. dCTP deaminase, EC 3.5.4.13
   dCTP + H2O + H+ → dUTP + Ammonium  (cytosol)
   Genes: WI1_RS12650 or WP_001234777.1

31. adenylate kinase (dUTP)
   AMP + dUTP ⇌ ADP + dUDP  (cytosol)
   Genes: 1169370.3.399_17.peg

32. Nucleoside-Diphosphate Kinase (ATP:dUDP), EC 2.7.4.6
   ATP + dUDP ⇌ ADP + dUTP  (cytosol)
   Genes: WI1_RS10600 or WP_000963841.1

33. ATP:dUMP Phosphotransferase, EC 3.2.1.18
   ATP + dUMP ⇌ ADP + dUDP  (cytosol)
   Genes: WI1_RS02235 or WP_001295237.1 or WI1_RS04930

34. UTPcytidine 5-phosphotransferase, EC 2.7.1.48
   Cytidine + UTP → CMP + H+ + UDP  (cytosol)
   Genes: WI1_RS12645 or WP_001295424.1 or (WI1_RS09430 or WP_000808349.1)

35. Nucleoside-Diphosphate Kinase (ATP:UDP), EC 2.7.4.6
   ATP + UDP ⇌ ADP + UTP  (cytosol)
   Genes: 1169370.3.2462_16.peg

36. ribonucleoside-triphosphate reductase (UTP), EC 1.17.4.2
   Reduced thioredoxin + UTP → dUTP + H2O + Oxidized thioredoxin  (cytosol)
   Genes: WI1_RS01510

37. Uridine triphosphate:AMP phosphotransferase, EC 2.7.4.10
   AMP + UTP ⇌ ADP + UDP  (cytosol)
   Genes: 1169370.3.399_17.peg

38. Ribonucleoside-Diphosphate Reductase (CDP), EC 1.17.4.1
   CDP + Reduced thioredoxin → dCDP + H2O + Oxidized thioredoxin  (cytosol)
   Genes: WI1_RS11835 or (WI1_RS10055 and WI1_RS10060 and WI1_RS10050) or WI1_RS11840

39. Deoxyguanylate Kinase (dGMP:ATP), EC 2.7.4.12, 2.7.4.13, 2.7.4.8
   ATP + dGMP ⇌ ADP + dGDP  (cytosol)
   Genes: (WI1_RS04930 or WP_001295237.1 or WI1_RS02235) or (WP_001295237.1 or WI1_RS02235 or WI1_RS04930)

40. adenylate kinase (dGTP)
   AMP + dGTP ⇌ ADP + dGDP  (cytosol)
   Genes: 1169370.3.399_17.peg

41. Nucleoside-Diphosphate Kinase (ATP:dGDP), EC 2.7.4.6
   ATP + dGDP ⇌ ADP + dGTP  (cytosol)
   Genes: WI1_RS10600 or WP_000963841.1

42. Deoxyuridine Kinase (ATP:Deoxyuridine), EC 2.7.1.145, 2.7.1.21
   ATP + Deoxyuridine → ADP + dUMP + H+  (cytosol)
   Genes: (WI1_RS16820 or WP_000068076.1) or WP_001173653.1

43. Thymidylate Synthase, EC 2.1.1.45
   dUMP + 5,10-Methylenetetrahydrofolate → 7,8-Dihydrofolate + dTMP  (cytosol)
   Genes: 1169370.3.2757_20.peg

44. DTMP Kinase, EC 2.7.4.12, 2.7.4.13, 2.7.4.9
   ATP + dTMP → ADP + dTDP  (cytosol)
   Genes: WP_001257013.1 or WI1_RS17660

45. adenylate kinase (dTTP)
   AMP + dTTP ⇌ ADP + dTDP  (cytosol)
   Genes: 1169370.3.399_17.peg

46. Nucleoside-Diphosphate Kinase (ATP:dTDP), EC 2.7.4.6
   ATP + dTDP ⇌ ADP + dTTP  (cytosol)
   Genes: WI1_RS10600 or WP_000963841.1

47. Deoxyuridine Phosphorylase, EC 2.4.2.1, 2.4.2.2, 2.4.2.3, 2.4.2.4
   Deoxyuridine + phosphate ⇌ 2-Deoxy-D-ribose 1-phosphate + uracil  (cytosol)
   Genes: WI1_RS00845 or (WP_000224879.1 or WP_000283878.1)

48. guanosine-5-triphosphate,3-diphosphate diphosphatase, EC 3.6.1.40
   Guanosine 3-diphosphate 5-triphosphate + H2O → H+ + phosphate + Guanosine 3,5-bis(diphosphate)  (cytosol)
   Genes: WP_000535977.1 or WI1_RS04255

49. guanosine-3,5-bis(diphosphate) 3-diphosphatase, EC 3.1.7.2
   H2O + Guanosine 3,5-bis(diphosphate) → GDP + Diphosphate  (cytosol)
   Genes: WI1_RS04920 or WI1_RS09525

50. Inosine hydrolase, EC 3.2.2.8
   H2O + Inosine → Hypoxanthine + D-ribose  (cytosol)
   Genes: WI1_RS12190 or WI1_RS00615

51. Nucleoside-Diphosphate Kinase (ATP:GDP), EC 2.7.4.6
   ATP + GDP ⇌ ADP + GTP  (cytosol)
   Genes: WI1_RS10600 or WP_000963841.1

52. Nucleoside-Diphosphate Kinase (ATP:DIDP), EC 2.7.4.6
   ATP + dIDP ⇌ ADP + dITP(4-)  (cytosol)
   Genes: WP_000963841.1

53. ATP:nucleoside-phosphate phosphotransferase
   ATP + Nucleoside phosphate ⇌ ADP + Nucleoside diphosphate  (cytosol)
   Genes: WI1_RS04930 or WP_001295237.1 or WI1_RS02235

54. 5-Nucleotidase (dAMP), EC 3.1.3.5, 3.1.3.89
   dAMP(2-) + H2O → 2-deoxyadenosine + phosphate  (cytosol)
   Genes: WI1_RS03140 or WI1_RS03155 or WI1_RS20450 or WI1_RS03150

55. Deoxyadenosine Deaminase, EC 3.5.4.4
   2-deoxyadenosine + H2O + H+ → Deoxyinosine + Ammonium  (cytosol)
   Genes: WI1_RS15170 or WP_000567511.1

56. 5-Nucleotidase (AMP), EC 3.1.3.5
   AMP + H2O → Adenosine + phosphate  (cytosol)
   Genes: WI1_RS03150 or WI1_RS20450 or WI1_RS03155 or WI1_RS03140

57. Adenosine Kinase, EC 2.7.1.20, 2.7.1.74
   Adenosine + ATP → ADP + AMP + H+  (cytosol)
   Genes: WP_001269525.1 or WI1_RS22120

58. 5-Nucleotidase (dGMP), EC 3.1.3.5, 3.1.3.89
   dGMP + H2O → Deoxyguanosine + phosphate  (cytosol)
   Genes: WI1_RS03155 or WI1_RS03140 or WI1_RS03150 or WI1_RS20450

59. 3, 5-Cyclic-Nucleotide Phosphodiesterase, EC 3.1.4.17, 3.1.4.35
   3,5-cyclic GMP(1-) + H2O → GMP + H+  (cytosol)
   Genes: WI1_RS08100

60. Guanylate Kinase (GMP:ATP), EC 2.7.4.8
   ATP + GMP ⇌ ADP + GDP  (cytosol)
   Genes: (WP_001295237.1 or WI1_RS02235 or WI1_RS04930) or (WI1_RS04930 or WI1_RS02235 or WP_001295237.1)

61. guanylate kinase (GMPdATP), EC 2.7.4.8
   dATP + GMP ⇌ dADP + GDP  (cytosol)
   Genes: WI1_RS04930 or WI1_RS02235 or WP_001295237.1

62. adenylate kinase (dATP)
   AMP + dATP ⇌ ADP + dADP  (cytosol)
   Genes: 1169370.3.399_17.peg

63. Nucleoside-Diphosphate Kinase (ATP:dADP), EC 2.7.4.6
   ATP + dADP ⇌ ADP + dATP  (cytosol)
   Genes: WI1_RS10600 or WP_000963841.1

64. ATP:AMP Phosphotransferase Ec:2.7.4.11
   ATP + dAMP(2-) ⇌ ADP + dADP  (cytosol)
   Genes: WP_001313630.1 or WI1_RS20480

65. GMP Reductase, EC 1.7.1.7
   GMP + 2 H+ + NADPH → IMP + NADP+ + Ammonium  (cytosol)
   Genes: 1169370.3.48.peg

66. Adenylosuccinate Synthase, EC 6.3.4.4
   L-aspartate + GTP + IMP → N6-(1,2-Dicarboxyethyl)-AMP + GDP + 2 H+ + phosphate  (cytosol)
   Genes: 1169370.3.4298.peg

67. IMP Dehydrogenase, EC 1.1.1.205
   H2O + IMP + NAD+ → H+ + NADH + Xanthosine 5-phosphate  (cytosol)
   Genes: 1169370.3.2448_19.peg

68. GMP Synthase, EC 6.3.5.2
   ATP + L-glutamine + H2O + Xanthosine 5-phosphate → AMP + L-glutamate + GMP + 2 H+ + Diphosphate  (cytosol)
   Genes: 1169370.3.2449_17.peg

69. 5-Nucleotidase (GMP), EC 3.1.3.5
   GMP + H2O → Guanosine + phosphate  (cytosol)
   Genes: WI1_RS03140 or WI1_RS03155 or WI1_RS20450 or WI1_RS03150

70. Guanosine ribohydrolase, EC 3.2.2.1
   Guanosine + H2O → Guanine + D-ribose  (cytosol)
   Genes: WI1_RS00615 or WI1_RS12190

71. guanosine kinase, EC 2.7.1.73
   ATP + Guanosine → ADP + GMP + H+  (cytosol)
   Genes: WI1_RS20465

72. Guanosine Aminohydrolase, EC 3.5.4.15
   Guanosine + H2O + H+ ⇌ Ammonium + xanthosine  (cytosol)
   Genes: WI1_RS12830

73. Xanthosine hydrolase, EC 3.2.2.8
   H2O + xanthosine → D-ribose + Xanthine  (cytosol)
   Genes: WI1_RS00615 or WI1_RS12190

74. 5-Nucleotidase (XMP), EC 3.1.3.5
   H2O + Xanthosine 5-phosphate → phosphate + xanthosine  (cytosol)
   Genes: WI1_RS20450 or WI1_RS03150 or WI1_RS03140 or WI1_RS03155

75. Ribonucleoside-Diphosphate Reductase (ADP), EC 1.17.4.1
   ADP + Reduced thioredoxin → dADP + H2O + Oxidized thioredoxin  (cytosol)
   Genes: WI1_RS11835 or (WI1_RS10060 and WI1_RS10050 and WI1_RS10055) or WI1_RS11840

76. Ribonucleoside-Diphosphate Reductase (GDP), EC 1.17.4.1
   GDP + Reduced thioredoxin → dGDP + H2O + Oxidized thioredoxin  (cytosol)
   Genes: WI1_RS11835 or (WI1_RS10050 and WI1_RS10060 and WI1_RS10055) or WI1_RS11840

77. Ribonucleoside-Diphosphate Reductase (UDP), EC 1.17.4.1
   Reduced thioredoxin + UDP → dUDP + H2O + Oxidized thioredoxin  (cytosol)
   Genes: WI1_RS11835 or (WI1_RS10055 and WI1_RS10060 and WI1_RS10050) or WI1_RS11840

78. ribonucleoside-triphosphate reductase (ATP), EC 1.17.4.2
   ATP + Reduced thioredoxin → dATP + H2O + Oxidized thioredoxin  (cytosol)
   Genes: WI1_RS01510

79. ribonucleoside-triphosphate reductase (GTP), EC 1.17.4.2
   GTP + Reduced thioredoxin → dGTP + H2O + Oxidized thioredoxin  (cytosol)
   Genes: WI1_RS01510

80. Sulfate Adenylyltransferase, EC 2.7.7.4
   ATP + H+ + sulfate → 5-adenylyl sulfate(2-) + Diphosphate  (cytosol)
   Genes: 1169370.3.2659_9.peg or 1169370.3.2660_10.peg

81. Adenylyl-Sulfate Kinase, EC 2.7.1.25
   5-adenylyl sulfate(2-) + ATP → ADP + H+ + Phosphoadenosine phosphosulfate  (cytosol)
   Genes: 1169370.3.2658.peg

82. Thymidine Kinase (ATP:Thymidine), EC 2.7.1.145, 2.7.1.21
   ATP + Thymidine → ADP + dTMP + H+  (cytosol)
   Genes: (WI1_RS16820 or WP_000068076.1) or WP_001173653.1

83. UMP Kinase, EC 2.7.4.14, 2.7.4.22, 2.7.4.4
   ATP + UMP ⇌ ADP + UDP  (cytosol)
   Genes: (WI1_RS20480 or WP_001313630.1) or (WI1_RS04930 or WI1_RS02235 or WP_001295237.1)

84. ITPcytidine 5-phosphotransferase, EC 2.7.4.14
   Cytidine + ITP(3-) → CMP + H+ + IDP(3-)  (cytosol)
   Genes: (WI1_RS18495 or WP_000125016.1) or (WP_000808349.1 or WI1_RS09430)

85. Nucleoside-Diphosphate Kinase (ATP:IDP), EC 2.7.4.6
   ATP + IDP(3-) ⇌ ADP + ITP(3-)  (cytosol)
   Genes: WI1_RS10600 or WP_000963841.1

Subsystem: Nucleotide interconversion